Cardiolipin Biosynthesis CL(i-12:0/i-20:0/a-17:0/i-14:0)[rac] (PW555907)

Organism: Mus musculus
Category: Metabolic
Propagated by homology from PW500666

Summary
Cardiolipin (CL) is an important component of the inner mitochondrial membrane where it constitutes about 20% of the total lipid composition. It is essential for the optimal function of numerous enzymes that are involved in mitochondrial energy metabolism (Wikipedia). Cardiolipin biosynthesis occurs mainly in the mitochondria, but there also exists an alternative synthesis route for CDP-diacylglycerol that takes place in the endoplasmic reticulum. This second route may supplement this pathway. All membrane-localized enzymes are coloured dark green in the image. First, dihydroxyacetone phosphate (or glycerone phosphate) from glycolysis is used by the cytosolic enzyme glycerol-3-phosphate dehydrogenase [NAD(+)] to synthesize sn-glycerol 3-phosphate. Second, the mitochondrial outer membrane enzyme glycerol-3-phosphate acyltransferase esterifies an acyl-group to the sn-1 position of sn-glycerol 3-phosphate to form 1-acyl-sn-glycerol 3-phosphate (lysophosphatidic acid or LPA). Third, the enzyme 1-acyl-sn-glycerol-3-phosphate acyltransferase converts LPA into phosphatidic acid (PA or 1,2-diacyl-sn-glycerol 3-phosphate) by esterifying an acyl-group to the sn-2 position of the glycerol backbone. PA is then transferred to the inner mitochondrial membrane to continue cardiolipin synthesis. Fourth, magnesium-dependent phosphatidate cytidylyltransferase catalyzes the conversion of PA into CDP-diacylglycerol. Fifth, CDP-diacylglycerol--glycerol-3-phosphate 3-phosphatidyltransferase synthesizes phosphatidylglycerophosphate (PGP). Sixth, phosphatidylglycerophosphatase and protein-tyrosine phosphatase dephosphorylates PGP to form phosphatidylglycerol (PG). Last, cardiolipin synthase catalyzes the synthesis of cardiolipin by transferring a phosphatidyl group from a second CDP-diacylglycerol to PG. It requires a divalent metal cation cofactor.

Proteins
Glycerol-3-phosphate dehydrogenase [NAD(+)], cytoplasmic (Gpd1, P13707); Glycerol-3-phosphate dehydrogenase [NAD(+)], cytoplasmic (Gpd1, Q5DTS5); 1-Acyl-sn-glycerol-3-phosphate acyltransferase epsilon (Agpat5, Q9D1E8); 1-acyl-sn-glycerol-3-phosphate acyltransferase epsilon (Agpat5, Q8CGN6); Phosphatidate cytidylyltransferase 2 (Cds2, Q99L43); Phosphatidate cytidylyltransferase 2 (Cds2, Q6NSU1); CDP-diacylglycerol--glycerol-3-phosphate 3-phosphatidyltransferase, mitochondrial (Pgs1, Q8BHF7); CDP-diacylglycerol--glycerol-3-phosphate 3-phosphatidyltransferase, mitochondrial (Pgs1, Q8R4R7); Phosphatidylglycerophosphatase and protein-tyrosine phosphatase 1 (Ptpmt1, Q66GT5); Phosphatidylglycerophosphatase and protein-tyrosine phosphatase 1 (Ptpmt1, Q9D622); Glycerol-3-phosphate acyltransferase; Cardiolipin synthase

Genes in the diagram
Gpam, Crls1

Metabolites
CDP-DG(a-17:0/i-14:0); CDP-DG(i-12:0/i-20:0); Coenzyme A; Cytidine monophosphate; Cytidine triphosphate; Dihydroxyacetone phosphate; Glycerol 3-phosphate; Hydrogen Ion; Isododecanoyl-CoA; Isoeicosanoyl-CoA; LysoPA(i-12:0/0:0); NAD; NADH; PA(i-12:0/i-20:0); PG(16:0/16:0); PGP(i-12:0/i-20:0); Phosphate; Pyrophosphate; Water

Reactions among these elements
1. Dihydroxyacetone phosphate + NADH => Glycerol 3-phosphate + NAD; catalysed by Glycerol-3-phosphate dehydrogenase [NAD(+)], cytoplasmic (Gpd1)
2. Isododecanoyl-CoA + Glycerol 3-phosphate => Coenzyme A + LysoPA(i-12:0/0:0); catalysed by Glycerol-3-phosphate acyltransferase
3. LysoPA(i-12:0/0:0) + Isoeicosanoyl-CoA => PA(i-12:0/i-20:0) + Coenzyme A; catalysed by 1-Acyl-sn-glycerol-3-phosphate acyltransferase epsilon
4. Cytidine triphosphate + PA(i-12:0/i-20:0) => Pyrophosphate + CDP-DG(i-12:0/i-20:0); catalysed by Phosphatidate cytidylyltransferase 2
5. CDP-DG(i-12:0/i-20:0) + Glycerol 3-phosphate => PGP(i-12:0/i-20:0) + Cytidine monophosphate; catalysed by CDP-diacylglycerol--glycerol-3-phosphate 3-phosphatidyltransferase, mitochondrial